One subsystem of Gut microbiome atlas model msp_0227, a genome-scale metabolic model of [Eubacterium] sp. 36 13 & CAG:86 & RUG185 (metagenomic species pangenome msp_0227): 5 reactions.
The model file names no subsystems; reactions are grouped by the subsystem or pathway that their identifiers have in BiGG, VMH, KEGG or MetaCyc, so a group may be only a fragment of its pathway.

1. gamma-Amino-gamma-cyanobutanoate aminohydrolase, EC 3.5.5.1
   NH3 + L-Glutamate -> 2 H2O + H+ + 4-Amino-4-cyanobutanoic acid  (cytosol)

2. amygdalin beta-glucosidase, EC 3.2.1.117
   H2O + (R)-Amygdalin -> D-Glucose + (R)-Prunasin  (cytosol)

3. (R)-Prunasin beta-D-glucohydrolase, EC 3.2.1.118
   H2O + (R)-Prunasin -> D-Glucose + Mandelonitrile  (cytosol)

4. alpha-Aminopropiononitrile aminohydrolase, EC 3.5.5.1
   NH3 + Alanine -> 2 H2O + H+ + alpha-Aminopropiononitrile  (cytosol)

5. nitrilase, EC 3.5.5.1
   NH3 + L-Alanine -> 2 H2O + H+ + alpha-Aminopropiononitrile  (cytosol)

Subsystem: Cyanoamino acid metabolism